acetate conversion to acetyl-CoA in an organism or community that the file does not name
Subsystem of Leptolyngbya_sp.O-77 (paromita98/RECONSTRUCTION-OF-GENOME-SCALE-METABOLIC-MODEL), a genome-scale metabolic model of an organism or community that the file does not name. It holds 3 reactions and 1 gene.

- ATP + CoA + Acetate → PPi + H+ + AMP + Acetyl-CoA in the cytosol. Acetate:CoA ligase (AMP-forming) (EC 6.2.1.1), encoded by NZ_AP017367_1_2776776_2778719.
- ATP + Acetate → PPi + Acetyl adenylate in the cytosol. ATP:acetate adenylyltransferase (EC 6.2.1.1), encoded by NZ_AP017367_1_2776776_2778719.
- CoA + Acetyl adenylate → H+ + AMP + Acetyl-CoA in the cytosol. acetyl adenylate:CoA acetyltransferase (EC 6.2.1.1), encoded by NZ_AP017367_1_2776776_2778719.